One subsystem of SRR9274695.asm1 (Gibbons-Lab/2021_microbiome_course_data), a genome-scale metabolic model of an organism or community that the file does not name: 5 reactions and 3 genes.
The model file names no subsystems; reactions are grouped by the subsystem or pathway that their identifiers have in BiGG, VMH, KEGG or MetaCyc, so a group may be only a fragment of its pathway.

1. Benzoate CoA ligase, EC 6.2.1.25
   ATP + Benzoate + CoA + 4 H+ → AMP + Benzoyl-CoA + Diphosphate  (cytosol)
   Genes: k141_45_70

2. Succinyl:benzoate CoA transferase
   Benzoate + 4 H+ + Succinyl-CoA ⇌ Benzoyl-CoA + Succinate  (cytosol)
   Genes: k141_165_56

3. Succinyl:4-hydroxybenzoate CoA transferase
   4-Hydroxybenzoate + Succinyl-CoA ⇌ 4 hydroxybenoyl CoA + Succinate  (cytosol)
   Genes: k141_165_56

4. 4-hydroxybenzoate--coenzyme A ligase, EC 6.2.1.27
   4-Hydroxybenzoate + ATP + CoA → 4 hydroxybenoyl CoA + AMP + Diphosphate  (cytosol)
   Genes: k141_45_70

5. 2-[hydroxy(phenyl)methyl]-succinyl-CoA dehydrogenase
   (Hydroxymethylphenyl)succinyl-CoA + NAD+ ⇌ H+ + NADH + O-Succinylbenzoyl-CoA  (cytosol)
   Genes: k141_165_90

Subsystem: Aromatic Compound degradation